One subsystem of Lactobacillus harbinensis DSM 16991 (Tjmoutinho/Lactobacillus), a genome-scale metabolic model of Schleiferilactobacillus harbinensis DSM 16991: 3 reactions and 7 genes.
The model file names no subsystems; reactions are grouped by the subsystem or pathway that their identifiers have in BiGG, VMH, KEGG or MetaCyc, so a group may be only a fragment of its pathway.

- NAD + (S)-3-Hydroxybutyryl-CoA <-> NADH + H+ + Acetoacetyl-CoA in the cytosol. (S)-3-Hydroxybutanoyl-CoA:NAD+ oxidoreductase (EC 1.1.1.211, 1.1.1.35), encoded by (1122147_._4_._peg_._450 or 1122147_._4_._peg_._451) or (1122147_._4_._peg_._450 or 1122147_._4_._peg_._451).
- 2 Acetyl-CoA <-> CoA + Acetoacetyl-CoA in the cytosol. Acetyl-CoA:acetyl-CoA C-acetyltransferase (EC 2.3.1.9), encoded by 1122147_._4_._peg_._831 or 1122147_._4_._peg_._831.
- NAD + 1-Alcohol <-> NADH + H+ + RCHO in the cytosol. primary_alcohol:NAD+ oxidoreductase (EC 1.1.1.1, 1.1.1.71), encoded by 1122147_._4_._peg_._131 or 1122147_._4_._peg_._1563 or 1122147_._4_._peg_._1764 or 1122147_._4_._peg_._2933.

Genes: 1122147_._4_._peg_._450, 1122147_._4_._peg_._451, 1122147_._4_._peg_._831, 1122147_._4_._peg_._131, 1122147_._4_._peg_._1563, 1122147_._4_._peg_._1764, 1122147_._4_._peg_._2933

Subsystem: Fatty Acid Degradation